Proteorhodopsin|Carotenoids in an organism or community that the file does not name
Subsystem of MEint3119Balanced (celawson87/reverseEcology), a genome-scale metabolic model of an organism or community that the file does not name. It holds 3 reactions and 1 gene.

- 2 Geranylgeranyl diphosphate -> PPi + Prephytoene diphosphate in the cytoplasm. Geranylgeranyl-diphosphate:geranylgeranyl-diphosphate (EC 2.5.1.32), encoded by kb|g.236114.CDS.314.
- Prephytoene diphosphate -> Phytoene + PPi in the cytoplasm. prephytoene diphosphate:geranylgeranyl-diphosphate (EC 2.5.1.32), encoded by kb|g.236114.CDS.314.
- Prephytoene diphosphate -> PPi + 15-cis-Phytoene in the cytoplasm. prephytoene diphosphate:geranylgeranyl-diphosphate (EC 2.5.1.32), encoded by kb|g.236114.CDS.314.